One subsystem of Path2Models BMID000000141678, a genome-scale metabolic model of Rhodopseudomonas palustris (strain DX-1): 15 reactions and 20 genes.
The model assigns no subsystems; reactions are grouped by the KEGG pathway of their KEGG reaction, so a group may be only a fragment of its pathway. Arrows are two-way because the pipeline did not curate directions.

1. UDP-N-acetylmuramoyl-L-alanyl-D-glutamyl-meso-2,6-diaminoheptanedioate:D-alanyl-D-alanine ligase(ADP-forming), EC 6.3.2.10, 6.3.2.15
   H(+) + UDP-N-acetylmuramoyl-L-alanyl-D-glutamyl-6-carboxy-L-lysyl-D-alanyl-D-alanine + ADP + phosphate ⇌ UDP-N-acetylmuramoyl-L-alanyl-D-gamma-glutamyl-meso-2,6-diaminoheptanedioate(4-) + ATP + D-alanyl-D-alanine  (intracellular)
   Genes: Rpdx1_1818 or MetaCyc_GHQR_1834_MONOMER

2. D-alanine:D-alanine ligase (ADP-forming), EC 6.3.2.4
   H(+) + D-alanyl-D-alanine + ADP + phosphate ⇌ 2 D-alanine zwitterion + ATP  (intracellular)
   Genes: Rpdx1_1828 or MetaCyc_GHQR_1844_MONOMER

3. UDP-N-acetylmuramoyl-L-alanyl-D-glutamyl-L-lysine:alanyl-D-alanine ligase (ADP-forming), EC 6.3.2.10
   H(+) + ADP + UDP-N-acetyl-alpha-D-muramoyl-L-alanyl-gamma-D-glutamyl-L-lysyl-D-alanyl-D-alanine + phosphate ⇌ ATP + D-alanyl-D-alanine + UDP-N-acetylmuramoyl-L-alanyl-D-gamma-glutamyl-L-lysine(3-)  (intracellular)
   Genes: Rpdx1_1818

4. UDP-N-acetylmuramoyl-L-alanyl-D-glutamate:(L)-meso-2,6-diaminoheptanedioate gamma-ligase (ADP-forming), EC 6.3.2.13
   H(+) + UDP-N-acetylmuramoyl-L-alanyl-D-gamma-glutamyl-meso-2,6-diaminoheptanedioate(4-) + ADP + phosphate ⇌ ATP + meso-2,6-diaminopimelic acid dizwitterion + UDP-N-acetylmuramoyl-L-alanyl-D-glutamate(4-)  (intracellular)
   Genes: Rpdx1_1817 or MetaCyc_GHQR_1833_MONOMER

5. UDP-N-acetylmuramoyl-L-alanine:D-glutamate ligase(ADP-forming), EC 6.3.2.9
   H(+) + ADP + phosphate + UDP-N-acetylmuramoyl-L-alanyl-D-glutamate(4-) ⇌ UDP-N-acetylmuramoyl-L-alaninate(3-) + ATP + D-glutamate  (intracellular)
   Genes: Rpdx1_1820 or MetaCyc_GHQR_1836_MONOMER

6. UDP-N-acetylmuramate:L-alanine ligase (ADP-forming), EC 6.3.2.8
   H(+) + UDP-N-acetylmuramoyl-L-alaninate(3-) + ADP + phosphate ⇌ ATP + L-alanine zwitterion + UDP-N-acetyl-alpha-D-muramate  (intracellular)
   Genes: Rpdx1_1823 or MetaCyc_GHQR_1839_MONOMER

7. UDP-N-acetylmuramate:NADP+ oxidoreductase, EC 1.1.1.158
   H(+) + NADH(2-) + UDP-N-acetyl-3-O-(1-carboxylatovinyl)-alpha-D-glucosamine ⇌ UDP-N-acetyl-alpha-D-muramate + NAD(+)  (intracellular)
   Genes: Rpdx1_1825

8. UDP-N-acetylmuramate:NADP+ oxidoreductase, EC 1.1.1.158
   H(+) + UDP-N-acetyl-3-O-(1-carboxylatovinyl)-alpha-D-glucosamine + NADPH ⇌ NADP(+) + UDP-N-acetyl-alpha-D-muramate  (intracellular)
   Genes: Rpdx1_1825 or MetaCyc_GHQR_1841_MONOMER

9. undecaprenyl-diphosphate phosphohydrolase, EC 3.6.1.27
   H2O + Undecaprenyl diphosphate ⇌ H(+) + ditrans,octacis-undecaprenyl phosphate + phosphate  (intracellular)
   Genes: Rpdx1_0045

10. UDPMurAc(oyl-L-Ala-D-gamma-Glu-L-Lys-D-Ala-D-Ala):undecaprenyl-phosphate phospho-N-acetylmuramoyl-pentapeptide-transferase, EC 2.7.8.13
   undecaprenyldiphosphonato-N-acetylmuramoyl-L-alanyl-D-gamma-glutamyl-L-lysyl-D-alanyl-D-alanine + UMP(2-) ⇌ UDP-N-acetyl-alpha-D-muramoyl-L-alanyl-gamma-D-glutamyl-L-lysyl-D-alanyl-D-alanine + ditrans,octacis-undecaprenyl phosphate  (intracellular)
   Genes: Rpdx1_1819

11. UDP-N-acetylmuramoyl-L-alanyl-gamma-D-glutamyl-meso-2,6-diaminopimeloyl-D-alanyl-D-alanine:undecaprenyl-phosphate phospho-N-acetylmuramoyl-pentapeptide-transferase, EC 2.7.8.13
   UDP-N-acetylmuramoyl-L-alanyl-D-glutamyl-6-carboxy-L-lysyl-D-alanyl-D-alanine + ditrans,octacis-undecaprenyl phosphate ⇌ N-acetylmuramoyl-L-alanyl-D-glutamyl-meso-2,6-diaminopimelyl-D-alanyl-D-alanine-diphosphoundecaprenol + UMP(2-)  (intracellular)
   Genes: Rpdx1_1819 or MetaCyc_GHQR_1835_MONOMER

12. UDP-N-acetyl-D-glucosamine:undecaprenyl-diphospho-N-acetylmuramoyl-L-alanyl-gamma-D-glutamyl-meso-2,6-diaminopimeloyl-D-alanyl-D-alanine 4-beta-N-acetylglucosaminlytransferase, EC 2.4.1.227
   H(+) + N-acetylmuramoyl-L-alanyl-D-glutamyl-meso-2,6-diaminopimelyl-D-alanyl-D-alanine-diphosphoundecaprenyl-N-acetylglucosamine + UDP ⇌ N-acetylmuramoyl-L-alanyl-D-glutamyl-meso-2,6-diaminopimelyl-D-alanyl-D-alanine-diphosphoundecaprenol + UDP-N-acetyl-alpha-D-glucosamine(2-)  (intracellular)
   Genes: Rpdx1_1822 or MetaCyc_GHQR_1838_MONOMER

13. Phosphoenolpyruvate:UDP-N-acetyl-D-glucosamine 1-carboxyvinyl-transferase, EC 2.5.1.7
   UDP-N-acetyl-alpha-D-glucosamine(2-) + phosphoenolpyruvate ⇌ UDP-N-acetyl-3-O-(1-carboxylatovinyl)-alpha-D-glucosamine + phosphate  (intracellular)
   Genes: Rpdx1_4736 or MetaCyc_GHQR_4794_MONOMER

14. UDP-N-acetyl-D-glucosamine:N-acetyl-alpha-D-muramyl(oyl-L-Ala-gamma-D-Glu-L-Lys-D-Ala-D-Ala)-diphosphoundecaprenol 4-beta-N-acetylglucosaminlytransferase, EC 2.4.1.227
   H(+) + undecaprenyldiphosphonato-N-acetyl-(N-acetylglucosaminyl)muramoyl-L-alanyl-gamma-D-glutamyl-L-lysyl-D-alanyl-D-alanine + UDP ⇌ undecaprenyldiphosphonato-N-acetylmuramoyl-L-alanyl-D-gamma-glutamyl-L-lysyl-D-alanyl-D-alanine + UDP-N-acetyl-alpha-D-glucosamine(2-)  (intracellular)
   Genes: Rpdx1_1822 or MetaCyc_GHQR_1838_MONOMER

15. ATP:undecaprenol phosphotransferase, EC 2.7.1.66
   H(+) + ADP + ditrans,octacis-undecaprenyl phosphate ⇌ ATP + di-trans,poly-cis-undecaprenol  (intracellular)
   Genes: MetaCyc_GHQR_45_MONOMER

Genes: Rpdx1_1818, MetaCyc_GHQR_1834_MONOMER, Rpdx1_1817, MetaCyc_GHQR_1833_MONOMER, Rpdx1_1823, MetaCyc_GHQR_1839_MONOMER, Rpdx1_1820, MetaCyc_GHQR_1836_MONOMER, Rpdx1_1828, MetaCyc_GHQR_1844_MONOMER, Rpdx1_4736, MetaCyc_GHQR_4794_MONOMER, Rpdx1_1825, MetaCyc_GHQR_1841_MONOMER, Rpdx1_0045, Rpdx1_1822, MetaCyc_GHQR_1838_MONOMER, Rpdx1_1819, MetaCyc_GHQR_1835_MONOMER, MetaCyc_GHQR_45_MONOMER

Subsystem: Peptidoglycan biosynthesis